Cardiolipin Biosynthesis CL(i-12:0/19:0/i-24:0/a-25:0) (SMP0328056)

Organism: Mus musculus
Category: Metabolite Pathway / Metabolic

Summary
Cardiolipin (CL) is an important component of the inner mitochondrial membrane where it constitutes about 20% of the total lipid composition. It is essential for the optimal function of numerous enzymes that are involved in mitochondrial energy metabolism (Wikipedia). Cardiolipin biosynthesis occurs mainly in the mitochondria, but there also exists an alternative synthesis route for CDP-diacylglycerol that takes place in the endoplasmic reticulum. This second route may supplement this pathway. All membrane-localized enzymes are coloured dark green in the image. First, dihydroxyacetone phosphate (or glycerone phosphate) from glycolysis is used by the cytosolic enzyme glycerol-3-phosphate dehydrogenase [NAD(+)] to synthesize sn-glycerol 3-phosphate. Second, the mitochondrial outer membrane enzyme glycerol-3-phosphate acyltransferase esterifies an acyl-group to the sn-1 position of sn-glycerol 3-phosphate to form 1-acyl-sn-glycerol 3-phosphate (lysophosphatidic acid or LPA). Third, the enzyme 1-acyl-sn-glycerol-3-phosphate acyltransferase converts LPA into phosphatidic acid (PA or 1,2-diacyl-sn-glycerol 3-phosphate) by esterifying an acyl-group to the sn-2 position of the glycerol backbone. PA is then transferred to the inner mitochondrial membrane to continue cardiolipin synthesis. Fourth, magnesium-dependent phosphatidate cytidylyltransferase catalyzes the conversion of PA into CDP-diacylglycerol. Fifth, CDP-diacylglycerol--glycerol-3-phosphate 3-phosphatidyltransferase synthesizes phosphatidylglycerophosphate (PGP). Sixth, phosphatidylglycerophosphatase and protein-tyrosine phosphatase dephosphorylates PGP to form phosphatidylglycerol (PG). Last, cardiolipin synthase catalyzes the synthesis of cardiolipin by transferring a phosphatidyl group from a second CDP-diacylglycerol to PG. It requires a divalent metal cation cofactor.

References
PMID 3027100, PMID 3755721, PMID 3015943, PMID 1721057, PMID 16682971, PMID 16141072